One subsystem of KBase model GCF_000157355.2, a genome-scale metabolic model of Enterococcus casseliflavus EC20: 13 reactions and 11 genes.
The model file names no subsystems; reactions are grouped by the subsystem or pathway that their identifiers have in BiGG, VMH, KEGG or MetaCyc, so a group may be only a fragment of its pathway.

reaction | equation | compartment | EC | gene rule | PMID
L-Arginine iminohydrolase | H2O + L-Arginine ⇌ NH3 + Citrulline | cytosol | 3.5.3.6 | ECBG_RS14740 and ECBG_RS10985 | -
N2-Acetyl-L-ornithine:2-oxoglutarate aminotransferase | 2-Oxoglutarate + N-Acetylornithine ⇌ L-Glutamate + 2-Acetamido-5-oxopentanoate | cytosol | 2.6.1.11 | ECBG_RS01815 | -
ATP:L-glutamate 5-phosphotransferase | ATP + L-Glutamate ⇌ ADP + L-Glutamyl 5-phosphate | cytosol | 2.7.2.11 | ECBG_RS00105 | -
L-glutamate-5-semialdehyde:NADP+ 5-oxidoreductase (phosphorylating) | NADPH + H+ + L-Glutamyl 5-phosphate → NADP + Phosphate + L-Glutamate5-semialdehyde | cytosol | 1.2.1.41 | ECBG_RS00100 | -
L-glutamate 5-semialdehyde dehydratase (spontaneous) | L-Glutamate5-semialdehyde → H2O + H+ + 1-Pyrroline-5-carboxylate | cytosol | - | - | -
L-Proline:NADP+ 5-oxidoreductase | NADP + L-Proline ⇌ NADPH + 2 H+ + 1-Pyrroline-5-carboxylate | cytosol | 1.5.1.2 | ECBG_RS02040 | -
L-Proline:NAD+ 5-oxidoreductase | NAD + L-Proline ⇌ NADH + 2 H+ + 1-Pyrroline-5-carboxylate | cytosol | 1.5.1.2 | ECBG_RS02040 | -
Acetyl-CoA:L-glutamate N-acetyltransferase | Acetyl-CoA + L-Glutamate → CoA + H+ + N-Acetyl-L-glutamate | cytosol | 2.3.1.1 | ECBG_RS01825 | -
N2-Acetyl-L-ornithine:L-glutamate N-acetyltransferase | L-Glutamate + N-Acetylornithine ⇌ Ornithine + N-Acetyl-L-glutamate | cytosol | 2.3.1.35 | ECBG_RS01825 | -
Carbamoyl-phosphate:L-ornithine carbamoyltransferase | Ornithine + Carbamoylphosphate → Phosphate + H+ + Citrulline | cytosol | 2.1.3.3 | ECBG_RS14735 and ECBG_RS10570 | -
L-ornithine carboxy-lyase (putrescine-forming) | Ornithine + H+ → CO2 + Putrescine | cytosol | 4.1.1.17 | - | -
ATP:N-acetyl-L-glutamate 5-phosphotransferase | ATP + N-Acetyl-L-glutamate ⇌ ADP + n-acetylglutamyl-phosphate | cytosol | 2.7.2.8 | ECBG_RS01830 | -
N-acetyl-L-glutamate-5-semialdehyde:NADP+ 5-oxidoreductase (phosphrylating) | NADPH + H+ + n-acetylglutamyl-phosphate → NADP + Phosphate + 2-Acetamido-5-oxopentanoate | cytosol | 1.2.1.38 | ECBG_RS01820 | -

Subsystem: Arginine and proline metabolism